Mannan Metabolism in Anaerosporobacter mobilis DSM 15930
Subsystem of EMBL GEMs Anaerosporobacter mobilis DSM 15930, a genome-scale metabolic model of Anaerosporobacter mobilis DSM 15930. It holds 9 reactions and 3 genes.
The model file names no subsystems; reactions are grouped by the subsystem or pathway that their identifiers have in BiGG, VMH, KEGG or MetaCyc, so a group may be only a fragment of its pathway.

1. Hydrolysis of galactomannan (extracellular)
   149 H2O + Galactomannan (n=600 repeat units mannose, alpha-1,4 man) -> 150 Galactomannan(n=4 repeat units mannose, alpha-1,4 man)  (extracellular space)
   Genes: WP_073285614.1

2. Hydrolysis of galactomannan (extracellular)
   99 H2O + Galactomannan (n=600 repeat units mannose, alpha-1,4 man) -> 100 Galactomannan(n=6 repeat units mannose, alpha-1,4 man)  (extracellular space)
   Genes: WP_073285614.1

3. Hydrolysis of galactomannan (extracellular)
   124 H2O + Galactomannan (n=600 repeat units mannose, alpha-1,4 man) -> 75 Galactomannan(n=4 repeat units mannose, alpha-1,4 man) + 50 Galactomannan(n=6 repeat units mannose, alpha-1,4 man)  (extracellular space)
   Genes: WP_073285614.1

4. Hydrolysis of glucomannan (extracellular)
   149 H2O + Glucomannan (n=600 repeat units, glc beta-1,4 man) -> 150 Glucomannan (n=4 repeat units, glc beta-1,4 man)  (extracellular space)
   Genes: WP_073285614.1 and WP_084139373.1

5. Hydrolysis of glucomannan (extracellular)
   99 H2O + Glucomannan (n=600 repeat units, glc beta-1,4 man) -> 100 Glucomannan (n=6 repeat units, glc beta-1,4 man)  (extracellular space)
   Genes: WP_073285614.1 and WP_084139373.1

6. Hydrolysis of glucomannan (extracellular)
   124 H2O + Glucomannan (n=600 repeat units, glc beta-1,4 man) -> 75 Glucomannan (n=4 repeat units, glc beta-1,4 man) + 50 Glucomannan (n=6 repeat units, glc beta-1,4 man)  (extracellular space)
   Genes: WP_073285614.1 and WP_084139373.1

7. Mannase
   H2O + Mannotetraose -> D-Mannose + Mannotriose (beta-1,4)  (cytosol)
   Genes: WP_073282403.1

8. Mannase
   H2O + Mannotriose (beta-1,4) -> D-Mannose + Mannobiose (beta-1,4)  (cytosol)
   Genes: WP_073282403.1

9. Mannase
   H2O + Mannobiose (beta-1,4) -> 2 D-Mannose  (cytosol)
   Genes: WP_073282403.1